TCA Cycle in Staphylococcus aureus subsp. aureus JH1
Subsystem of Staphylococcus_aureus_subsp._aureus_JH1_SEED_model (yw595/SEED), a genome-scale metabolic model of Staphylococcus aureus subsp. aureus JH1. It holds 15 reactions and 18 genes.

- L-Malate <-> H2O + Fumarate in the cytosol. (S)-Malate hydro-lyase (EC 4.2.1.2), encoded by peg.75.
- FAD + Succinate <-> Fumarate + FADH2 in the cytosol. Succinate:(acceptor) oxidoreductase (EC 1.3.99.1), encoded by peg.1571 and peg.1575 and peg.1573.
- ATP + CoA + Succinate <-> ADP + Phosphate + Succinyl-CoA in the cytosol. Succinate:CoA ligase (ADP-forming) (EC 6.2.1.5), encoded by peg.461 and peg.460.
- CO2 + H+ + Succinyl-CoA + Reducedferredoxin <-> CoA + 2-Oxoglutarate + Oxidizedferredoxin in the cytosol. 2-oxoglutarate synthase (rev) (EC 1.2.7.3), encoded by peg.1660.
- 2-Oxoglutarate + TPP + H+ -> CO2 + 3-Carboxy-1-hydroxypropyl-ThPP in the cytosol. 2-Oxoglutarate:Thiamin diphosphate 2-oxidoreductase(decarboxylating (EC 1.2.4.2), encoded by peg.1256.
- Lipoamide + 3-Carboxy-1-hydroxypropyl-ThPP <-> TPP + S-Succinyldihydrolipoamide in the cytosol. 3-Carboxy-1-hydroxypropyl-ThPP:lipoamde (EC 1.2.4.2), encoded by peg.1256.
- Succinyl-CoA + Dihydrolipoamide <-> CoA + S-Succinyldihydrolipoamide in the cytosol. succinyl-CoA:enzyme N6-(dihydrolipoyl)lysine S-succinyltransferase (EC 2.3.1.61), encoded by peg.1406.
- NAD + Dihydrolipoamide <-> NADH + H+ + Lipoamide in the cytosol. Dihydrolipoamide:NAD+ oxidoreductase (EC 1.8.1.4), encoded by peg.1588 and peg.1587 and peg.1586 and peg.1589.
- FAD + L-Malate <-> Oxaloacetate + FADH2 in the cytosol. (S)-Malate:(acceptor) oxidoreductase (EC 1.1.99.16), encoded by (peg.888) or (peg.1869).
- H2O + Acetyl-CoA + Oxaloacetate -> CoA + H+ + Citrate in the cytosol. Citrate oxaloacetate-lyase ((pro-3S)-CH2COO- -> acetyl-CoA) (EC 2.3.3.3), encoded by peg.336.
- Citrate <-> Isocitrate in the cytosol. citrate hydro-lyase (EC 4.2.1.3), encoded by peg.1324.
- NADP + Isocitrate <-> NADPH + H+ + Oxalosuccinate in the cytosol. Isocitrate:NADP+ oxidoreductase (decarboxylating) (EC 1.1.1.42), encoded by peg.337.
- H+ + Oxalosuccinate -> CO2 + 2-Oxoglutarate in the cytosol. Oxalosuccinate:NADP+ oxidoreductase (decarboxylating) (EC 1.1.1.42), encoded by peg.337.
- Isocitrate <-> H2O + cis-Aconitate in the cytosol. isocitrate hydro-lyase (EC 4.2.1.3), encoded by peg.1324.
- Citrate <-> H2O + cis-Aconitate in the cytosol. citrate hydro-lyase (EC 4.2.1.3), encoded by peg.1324.

Genes: peg.337, peg.1324, peg.75, peg.336, peg.461, peg.460, peg.1660, peg.1588, peg.1587, peg.1586, peg.1589, peg.1571, peg.1575, peg.1573, peg.888, peg.1869, peg.1406, peg.1256